Biosynthesis of cofactors - Tepidibacter aestuarii (part 1 of 2)
KEGG pathway teb01240
Organism: Tepidibacter aestuarii (Prokaryotes > Bacteria > Clostridia > Tepidibacter)
Derived from the reference map by orthology, which does not show that the pathway is active here.
Class: Pathway map

[Cobalamin biosynthesis, cobyrinate a,c-diamide => cobalamin (module M00122, complete in this genome)]
1. Cob(II)yrinate a,c diamide => Adenosyl cobyrinate a,c diamide. 2 ATP + 2 Cob(II)yrinate a,c diamide + [Reduced NADPH---hemoprotein reductase] <=> 2 Triphosphate + 2 Adenosyl cobyrinate a,c diamide + [Oxidized NADPH---hemoprotein reductase] (R12184, EC 2.5.1.17). Catalysed by cob(I)alamin adenosyltransferase: T8CH_1275.
2. Adenosyl cobyrinate a,c diamide => Adenosyl cobyrinate hexaamide. Adenosyl cobyrinate a,c diamide + 4 L-Glutamine + 4 ATP + 4 H2O <=> Adenosyl cobyrinate hexaamide + 4 L-Glutamate + 4 Orthophosphate + 4 ADP (R05225, EC 6.3.5.10). Catalysed by adenosylcobyric acid synthase: cobQ (T8CH_0080).
3. Adenosyl cobyrinate hexaamide => Adenosyl cobinamide. ATP + Adenosyl cobyrinate hexaamide + (R)-1-Aminopropan-2-ol <=> ADP + Orthophosphate + Adenosyl cobinamide (R07302, EC 6.3.1.10). Catalysed by adenosylcobinamide-phosphate synthase: cbiB (T8CH_0252).
4. Adenosyl cobinamide => Adenosyl cobinamide phosphate. Adenosyl cobinamide + ATP <=> Adenosyl cobinamide phosphate + ADP (R05221, EC 2.7.1.156). Catalysed by adenosylcobinamide kinase / adenosylcobinamide-phosphate guanylyltransferase: cobU (T8CH_0571). Alternatively: Adenosyl cobinamide + GTP <=> Adenosyl cobinamide phosphate + GDP (R06558, EC 2.7.1.156). Catalysed by adenosylcobinamide kinase / adenosylcobinamide-phosphate guanylyltransferase: cobU.
  Alternative to steps 3-4: Adenosyl cobyrinate hexaamide => Adenosyl cobinamide phosphate. Adenosyl cobyrinate hexaamide + D-1-Aminopropan-2-ol O-phosphate + ATP <=> Adenosyl cobinamide phosphate + ADP + Orthophosphate (R06529, EC 6.3.1.10). Catalysed by adenosylcobinamide-phosphate synthase: cbiB.
5. Adenosyl cobinamide phosphate => Adenosine-GDP-cobinamide. Adenosyl cobinamide phosphate + GTP <=> Adenosine-GDP-cobinamide + Diphosphate (R05222, EC 2.7.7.62). Catalysed by adenosylcobinamide kinase / adenosylcobinamide-phosphate guanylyltransferase: cobU.
6. New starting compound: Dimethylbenzimidazole => N1-(5-Phospho-alpha-D-ribosyl)-5,6-dimethylbenzimidazole. Nicotinate D-ribonucleotide + Dimethylbenzimidazole <=> Nicotinate + N1-(5-Phospho-alpha-D-ribosyl)-5,6-dimethylbenzimidazole + H+ (R04148, EC 2.4.2.21). Catalysed by nicotinate-nucleotide--dimethylbenzimidazole phosphoribosyltransferase: cobT (T8CH_0199).
7. N1-(5-Phospho-alpha-D-ribosyl)-5,6-dimethylbenzimidazole => alpha-Ribazole. N1-(5-Phospho-alpha-D-ribosyl)-5,6-dimethylbenzimidazole + H2O <=> alpha-Ribazole + Orthophosphate (R04594, EC 3.1.3.73). Catalysed by alpha-ribazole phosphatase: T8CH_0573; ribonuclease H / adenosylcobalamin/alpha-ribazole phosphatase: T8CH_1804.
8. Adenosine-GDP-cobinamide + alpha-Ribazole => Cobamide coenzyme. Cobamide coenzyme + GMP <=> Adenosine-GDP-cobinamide + alpha-Ribazole (R05223, EC 2.7.8.26). Catalysed by adenosylcobinamide-GDP ribazoletransferase: cobS (T8CH_0572).

[Menaquinone biosynthesis, chorismate (+ polyprenyl-PP) => menaquinol (module M00116, complete in this genome)]
1. Chorismate <=> Isochorismate (R01717, EC 5.4.4.2). Catalysed by menaquinone-specific isochorismate synthase: T8CH_1566.
2. Isochorismate => 2-Succinyl-5-enolpyruvyl-6-hydroxy-3-cyclohexene-1-carboxylate. Isochorismate + 2-Oxoglutarate <=> 2-Succinyl-5-enolpyruvyl-6-hydroxy-3-cyclohexene-1-carboxylate + CO2 (R08165, EC 2.2.1.9). Catalysed by 2-succinyl-5-enolpyruvyl-6-hydroxy-3-cyclohexene-1-carboxylate synthase: menD (T8CH_1567).
3. 2-Succinyl-5-enolpyruvyl-6-hydroxy-3-cyclohexene-1-carboxylate => (1R,6R)-6-Hydroxy-2-succinylcyclohexa-2,4-diene-1-carboxylate. 2-Succinyl-5-enolpyruvyl-6-hydroxy-3-cyclohexene-1-carboxylate <=> (1R,6R)-6-Hydroxy-2-succinylcyclohexa-2,4-diene-1-carboxylate + Pyruvate (R08166, EC 4.2.99.20). Catalysed by 2-succinyl-6-hydroxy-2,4-cyclohexadiene-1-carboxylate synthase: menH (T8CH_1568).
4. (1R,6R)-6-Hydroxy-2-succinylcyclohexa-2,4-diene-1-carboxylate => 2-Succinylbenzoate. 2-Succinylbenzoate + H2O <=> (1R,6R)-6-Hydroxy-2-succinylcyclohexa-2,4-diene-1-carboxylate (R04031, EC 4.2.1.113). Catalysed by o-succinylbenzoate synthase: menC (T8CH_1571).
5. 2-Succinylbenzoate => 2-Succinylbenzoyl-CoA. ATP + 2-Succinylbenzoate + CoA <=> AMP + Diphosphate + 2-Succinylbenzoyl-CoA (R04030, EC 6.2.1.26). Catalysed by o-succinylbenzoate---CoA ligase: menE (T8CH_1570).
6. 2-Succinylbenzoyl-CoA => 1,4-Dihydroxy-2-naphthoyl-CoA. 2-Succinylbenzoyl-CoA <=> 1,4-Dihydroxy-2-naphthoyl-CoA + H2O (R07263, EC 4.1.3.36). Catalysed by naphthoate synthase: menB (T8CH_1569).
7. 1,4-Dihydroxy-2-naphthoyl-CoA => 1,4-Dihydroxy-2-naphthoate. 1,4-Dihydroxy-2-naphthoyl-CoA + H2O <=> 1,4-Dihydroxy-2-naphthoate + CoA (R07262, EC 3.1.2.28). Catalysed by 1,4-dihydroxy-2-naphthoyl-CoA hydrolase: T8CH_1572.
8. 1,4-Dihydroxy-2-naphthoate + all-trans-Polyprenyl diphosphate => Demethylmenaquinol. all-trans-Polyprenyl diphosphate + 1,4-Dihydroxy-2-naphthoate <=> Demethylmenaquinol + Diphosphate + CO2 (R10757, EC 2.5.1.74). Catalysed by 1,4-dihydroxy-2-naphthoate polyprenyltransferase: T8CH_1573.
9. Demethylmenaquinol => Menaquinol. Demethylmenaquinol + S-Adenosyl-L-methionine <=> Menaquinol + S-Adenosyl-L-homocysteine (R09736, EC 2.1.1.163). Catalysed by demethylmenaquinone methyltransferase / 2-methoxy-6-polyprenyl-1,4-benzoquinol methylase: menG (T8CH_1574).

[NAD biosynthesis, aspartate => quinolinate => NAD (module M00115, complete in this genome)]
1. L-Aspartate => Iminoaspartate. L-Aspartate + Oxygen <=> Iminoaspartate + Hydrogen peroxide (R00481, EC 1.4.3.16). Catalysed by L-aspartate oxidase: nadB (T8CH_2440).
2. Iminoaspartate => Quinolinate. Quinolinate + 2 H2O + Orthophosphate <=> Iminoaspartate + Glycerone phosphate (R04292, EC 2.5.1.72). Catalysed by quinolinate synthase: nadA (T8CH_2441), nadA (T8CH_3464).
3. Quinolinate => Nicotinate D-ribonucleotide. Nicotinate D-ribonucleotide + Diphosphate + CO2 <=> Quinolinate + 5-Phospho-alpha-D-ribose 1-diphosphate (R03348, EC 2.4.2.19). Catalysed by nicotinate-nucleotide pyrophosphorylase (carboxylating): nadC (T8CH_2439).
4. Nicotinate D-ribonucleotide => Deamino-NAD+. ATP + Nicotinate D-ribonucleotide <=> Diphosphate + Deamino-NAD+ (R03005, EC 2.7.7.18). Catalysed by nicotinate-nucleotide adenylyltransferase: nadD (T8CH_2335).
5. Deamino-NAD+ => NAD+. ATP + Deamino-NAD+ + Ammonia <=> AMP + Diphosphate + NAD+ (R00189, EC 6.3.1.5). Catalysed by NAD+ synthase: nadE (T8CH_0821).

[Coenzyme A biosynthesis, pantothenate => CoA (module M00120, complete in this genome)]
1. Pantothenate => D-4'-Phosphopantothenate. ATP + Pantothenate <=> ADP + D-4'-Phosphopantothenate (R03018, EC 2.7.1.33). Catalysed by type III pantothenate kinase: coaX (T8CH_0070).
2. D-4'-Phosphopantothenate => (R)-4'-Phosphopantothenoyl-L-cysteine. CTP + D-4'-Phosphopantothenate + L-Cysteine <=> CMP + Diphosphate + (R)-4'-Phosphopantothenoyl-L-cysteine (R04231, EC 6.3.2.5). Catalysed by phosphopantothenoylcysteine decarboxylase / phosphopantothenate---cysteine ligase: coaBC (T8CH_1033).
3. (R)-4'-Phosphopantothenoyl-L-cysteine => Pantetheine 4'-phosphate. (R)-4'-Phosphopantothenoyl-L-cysteine <=> Pantetheine 4'-phosphate + CO2 (R03269, EC 4.1.1.36). Catalysed by phosphopantothenoylcysteine decarboxylase / phosphopantothenate---cysteine ligase: coaBC.
4. Pantetheine 4'-phosphate => Dephospho-CoA. ATP + Pantetheine 4'-phosphate <=> Diphosphate + Dephospho-CoA (R03035, EC 2.7.7.3). Catalysed by pantetheine-phosphate adenylyltransferase: coaD (T8CH_1054).
5. Dephospho-CoA => CoA. ATP + Dephospho-CoA <=> ADP + CoA (R00130, EC 2.7.1.24). Catalysed by dephospho-CoA kinase: coaE (T8CH_2449).

[C1-unit interconversion, prokaryotes (module M00140, complete in this genome)]
1. Tetrahydrofolate => 5,10-Methylenetetrahydrofolate. 5,10-Methylenetetrahydrofolate + Glycine + H2O <=> Tetrahydrofolate + L-Serine (R00945, EC 2.1.2.1). Catalysed by glycine hydroxymethyltransferase: glyA (T8CH_0871), glyA (T8CH_1457).
2. 5,10-Methylenetetrahydrofolate <=> 5,10-Methenyltetrahydrofolate. 5,10-Methylenetetrahydrofolate + NADP+ <=> 5,10-Methenyltetrahydrofolate + NADPH (R01220, EC 1.5.1.5). Catalysed by methylenetetrahydrofolate dehydrogenase (NADP+) / methenyltetrahydrofolate cyclohydrolase: folD (T8CH_0653).
3. 5,10-Methenyltetrahydrofolate <=> 10-Formyltetrahydrofolate. 5,10-Methenyltetrahydrofolate + H2O <=> 10-Formyltetrahydrofolate + H+ (R01655, EC 3.5.4.9). Catalysed by methylenetetrahydrofolate dehydrogenase (NADP+) / methenyltetrahydrofolate cyclohydrolase: folD; methenyltetrahydrofolate cyclohydrolase: fchA (T8CH_0652), T8CH_2474.
4. 10-Formyltetrahydrofolate => Tetrahydrofolate. Tetrahydrofolate + Formate + ATP <=> ADP + Orthophosphate + 10-Formyltetrahydrofolate (R00943, EC 6.3.4.3). Catalysed by formate--tetrahydrofolate ligase: fhs (T8CH_0651), fhs (T8CH_1221).

[Lipoic acid biosynthesis, plants and bacteria, octanoyl-ACP => dihydrolipoyl-E2/H (module M00881, complete in this genome)]
1. Octanoyl-[acp] => [Lipoyl-carrier protein E2]-N6-octanoyl-L-lysine. Octanoyl-[acp] + Lipoyl-carrier protein E2 <=> [Lipoyl-carrier protein E2]-N6-octanoyl-L-lysine + Acyl-carrier protein (R12427, EC 2.3.1.181). Catalysed by lipoyl(octanoyl) transferase: lipB (T8CH_1224).
2. [Lipoyl-carrier protein E2]-N6-octanoyl-L-lysine => Enzyme N6-(dihydrolipoyl)lysine. [Lipoyl-carrier protein E2]-N6-octanoyl-L-lysine + [Fe-S] cluster scaffold protein carrying a [4Fe-4S]2+ cluster + 2 S-Adenosyl-L-methionine + 2 Reduced [2Fe-2S] ferredoxin + 8 H+ <=> Enzyme N6-(dihydrolipoyl)lysine + [Fe-S] cluster scaffold protein + 2 Hydrogen sulfide + 4 Fe2+ + 2 L-Methionine + 2 5'-Deoxyadenosine + 2 Oxidized [2Fe-2S] ferredoxin (R12423, EC 2.8.1.8). Catalysed by lipoyl synthase: lipA (T8CH_1226).
3. From the substrate of step 1: Octanoyl-[acp] => [Glycine cleavage system H]-N6-octanoyl-L-lysine. Octanoyl-[acp] + Glycine cleavage system H <=> [Glycine cleavage system H]-N6-octanoyl-L-lysine + Acyl-carrier protein (R12428, EC 2.3.1.181). Catalysed by lipoyl(octanoyl) transferase: lipB; lipoyl(octanoyl) transferase: lipM (T8CH_0666).
4. [Glycine cleavage system H]-N6-octanoyl-L-lysine => Dihydrolipoylprotein. [Glycine cleavage system H]-N6-octanoyl-L-lysine + [Fe-S] cluster scaffold protein carrying a [4Fe-4S]2+ cluster + 2 S-Adenosyl-L-methionine + 2 Reduced [2Fe-2S] ferredoxin + 8 H+ <=> Dihydrolipoylprotein + [Fe-S] cluster scaffold protein + 2 Hydrogen sulfide + 4 Fe2+ + 2 L-Methionine + 2 5'-Deoxyadenosine + 2 Oxidized [2Fe-2S] ferredoxin (R12424, EC 2.8.1.8). Catalysed by lipoyl synthase: lipA.

[Heme biosynthesis, archaea, siroheme => heme (module M00847, complete in this genome)]
1. Siroheme => 12,18-Didecarboxysiroheme. Siroheme <=> 12,18-Didecarboxysiroheme + 2 CO2 (R12000, EC 4.1.1.111). Catalysed by siroheme decarboxylase: ahbA (T8CH_0279), T8CH_0280.
2. 12,18-Didecarboxysiroheme <=> Fe-coproporphyrin III (R12001). Catalysed by Fe-coproporphyrin III synthase: ahbC (T8CH_0277).
3. Fe-coproporphyrin III => Heme. Fe-coproporphyrin III + 2 S-Adenosyl-L-methionine <=> Heme + 2 CO2 + 2 5'-Deoxyadenosine + 2 L-Methionine (R12002, EC 1.3.98.6). Catalysed by AdoMet-dependent heme synthase: ahbD (T8CH_0278).

[Cobalamin biosynthesis, anaerobic, uroporphyrinogen III => sirohydrochlorin => cobyrinate a,c-diamide (module M00924, partly present)]
1. Uroporphyrinogen III => Precorrin 2. 2 S-Adenosyl-L-methionine + Uroporphyrinogen III <=> 2 S-Adenosyl-L-homocysteine + Precorrin 2 (R03194, EC 2.1.1.107). Catalysed by uroporphyrinogen III methyltransferase / synthase: hemD (T8CH_0267).
2. Precorrin 2 => Sirohydrochlorin. Precorrin 2 + NAD+ <=> Sirohydrochlorin + NADH + H+ (R03947, EC 1.3.1.76). Catalysed by precorrin-2 dehydrogenase: sirC (T8CH_0265).
3. Sirohydrochlorin => Cobalt-sirohydrochlorin. Sirohydrochlorin + Cobalt ion <=> Cobalt-sirohydrochlorin + 2 H+ (R05807, EC 4.99.1.3). Catalysed by sirohydrochlorin cobaltochelatase: cbiK (T8CH_0284).
4. Cobalt-sirohydrochlorin => Cobalt-factor III. Reaction R05808. No gene is listed for this step.
5. Cobalt-factor III => Cobalt-precorrin 4. S-Adenosyl-L-methionine + Cobalt-factor III + Reduced acceptor <=> S-Adenosyl-L-homocysteine + Cobalt-precorrin 4 + Acceptor (R11580, EC 2.1.1.272). Catalysed by precorrin-3B C17-methyltransferase / cobalt-factor III methyltransferase: cbiH (T8CH_0262).
6. Cobalt-precorrin 4 => Cobalt-precorrin 5A. Cobalt-precorrin 4 + S-Adenosyl-L-methionine <=> Cobalt-precorrin 5A + S-Adenosyl-L-homocysteine (R05810, EC 2.1.1.271). Catalysed by precorrin-4/cobalt-precorrin-4 C11-methyltransferase: cbiF (T8CH_0260).
7. Cobalt-precorrin 5A => Cobalt-precorrin 5B. Cobalt-precorrin 5A + H2O <=> Cobalt-precorrin 5B + Acetaldehyde (R07772, EC 3.7.1.12). Catalysed by cobalt-precorrin 5A hydrolase: cbiG (T8CH_0261).
8. Cobalt-precorrin 5B => Cobalt-precorrin 6. Cobalt-precorrin 5B + S-Adenosyl-L-methionine <=> Cobalt-precorrin 6 + S-Adenosyl-L-homocysteine (R07773, EC 2.1.1.195). Catalysed by cobalt-precorrin-5B (C1)-methyltransferase: cbiD (T8CH_0257).
9. Cobalt-precorrin 6 => Cobalt-dihydro-precorrin 6. Cobalt-precorrin 6 + NADH + H+ <=> Cobalt-dihydro-precorrin 6 + NAD+ (R05812, EC 1.3.1.106). Catalysed by precorrin-6A/cobalt-precorrin-6A reductase: cbiJ (T8CH_0263).
10. Cobalt-dihydro-precorrin 6 => Cobalt-precorrin 7. Cobalt-dihydro-precorrin 6 + S-Adenosyl-L-methionine <=> Cobalt-precorrin 7 + S-Adenosyl-L-homocysteine + CO2 (R07774, EC 2.1.1.196). Catalysed by cobalt-precorrin-6B (C15)-methyltransferase: cbiT (T8CH_0259).
11. Cobalt-precorrin 7 => Cobalt-precorrin 8. Cobalt-precorrin 7 + S-Adenosyl-L-methionine <=> Cobalt-precorrin 8 + S-Adenosyl-L-homocysteine (R07775, EC 2.1.1.289). Catalysed by cobalt-precorrin-7 (C5)-methyltransferase: cbiE (T8CH_0258).
12. Cobalt-precorrin 8 <=> Cobyrinate (R05814, EC 5.4.99.60). Catalysed by precorrin-8X/cobalt-precorrin-8 methylmutase: cbiC (T8CH_0256).
13. Cobyrinate => Cob(II)yrinate a,c diamide. Cobyrinate + 2 L-Glutamine + 2 ATP + 2 H2O <=> Cob(II)yrinate a,c diamide + 2 L-Glutamate + 2 ADP + 2 Orthophosphate (R05815, EC 6.3.5.11). Catalysed by cobyrinic acid a,c-diamide synthase: cbiA (T8CH_0251).

[Riboflavin biosynthesis, plants and bacteria, GTP => riboflavin/FMN/FAD (module M00125, partly present)]
1. GTP => 2,5-Diamino-6-(5-phospho-D-ribosylamino)pyrimidin-4(3H)-one. GTP + 4 H2O <=> Formate + 2,5-Diamino-6-(5-phospho-D-ribosylamino)pyrimidin-4(3H)-one + 2 Orthophosphate (R00425, EC 3.5.4.25). Catalysed by 3,4-dihydroxy 2-butanone 4-phosphate synthase / GTP cyclohydrolase II: ribBA (T8CH_2913).
2. 2,5-Diamino-6-(5-phospho-D-ribosylamino)pyrimidin-4(3H)-one => 5-Amino-6-(5'-phosphoribosylamino)uracil. 2,5-Diamino-6-(5-phospho-D-ribosylamino)pyrimidin-4(3H)-one + H2O <=> 5-Amino-6-(5'-phosphoribosylamino)uracil + Ammonia (R03459, EC 3.5.4.26). Catalysed by diaminohydroxyphosphoribosylaminopyrimidine deaminase / 5-amino-6-(5-phosphoribosylamino)uracil reductase: ribDG (T8CH_2915).
3. 5-Amino-6-(5'-phosphoribosylamino)uracil => 5-Amino-6-(5'-phospho-D-ribitylamino)uracil. 5-Amino-6-(5'-phospho-D-ribitylamino)uracil + NADP+ <=> 5-Amino-6-(5'-phosphoribosylamino)uracil + NADPH + H+ (R03458, EC 1.1.1.193). Catalysed by diaminohydroxyphosphoribosylaminopyrimidine deaminase / 5-amino-6-(5-phosphoribosylamino)uracil reductase: ribDG.
4. 5-Amino-6-(5'-phospho-D-ribitylamino)uracil => 5-Amino-6-(1-D-ribitylamino)uracil. Reaction R07280. No gene is listed for this step.
5. New starting compound: D-Ribulose 5-phosphate => L-3,4-Dihydroxybutan-2-one 4-phosphate. D-Ribulose 5-phosphate <=> L-3,4-Dihydroxybutan-2-one 4-phosphate + Formate (R07281, EC 4.1.99.12). Catalysed by 3,4-dihydroxy 2-butanone 4-phosphate synthase / GTP cyclohydrolase II: ribBA.
6. 5-Amino-6-(1-D-ribitylamino)uracil + L-3,4-Dihydroxybutan-2-one 4-phosphate => 6,7-Dimethyl-8-(D-ribityl)lumazine. 5-Amino-6-(1-D-ribitylamino)uracil + L-3,4-Dihydroxybutan-2-one 4-phosphate <=> 6,7-Dimethyl-8-(D-ribityl)lumazine + 2 H2O + Orthophosphate (R04457, EC 2.5.1.78). Catalysed by 6,7-dimethyl-8-ribityllumazine synthase: ribH (T8CH_2912).
7. 6,7-Dimethyl-8-(D-ribityl)lumazine => Riboflavin. 2 6,7-Dimethyl-8-(D-ribityl)lumazine <=> Riboflavin + 5-Amino-6-(1-D-ribitylamino)uracil (R00066, EC 2.5.1.9). Catalysed by riboflavin synthase: ribE (T8CH_2914).
8. Riboflavin => FMN. ATP + Riboflavin <=> ADP + FMN (R00549, EC 2.7.1.26). Catalysed by riboflavin kinase / FMN adenylyltransferase: T8CH_2137.
9. FMN => FAD. ATP + FMN <=> Diphosphate + FAD (R00161, EC 2.7.7.2). Catalysed by riboflavin kinase / FMN adenylyltransferase: T8CH_2137.

[Thiamine biosynthesis, prokaryotes, AIR (+ DXP/tyrosine) => TMP/TPP (module M00127, partly present)]
1. Sulfur-carrier protein => Adenylyl-[sulfur-carrier protein]. Sulfur-carrier protein + ATP <=> Adenylyl-[sulfur-carrier protein] + Diphosphate (R07459, EC 2.7.7.73). Catalysed by sulfur carrier protein ThiS adenylyltransferase: T8CH_0611.
2. Adenylyl-[sulfur-carrier protein] => Thiocarboxy-[sulfur-carrier protein]. [Enzyme]-S-sulfanylcysteine + Adenylyl-[sulfur-carrier protein] + Reduced acceptor <=> AMP + Thiocarboxy-[sulfur-carrier protein] + [Enzyme]-cysteine + Acceptor (R07461, EC 2.8.1.4). Catalysed by tRNA uracil 4-sulfurtransferase: trmG (T8CH_0678).
3. New starting compound: L-Tyrosine => Iminoglycine. L-Tyrosine + S-Adenosyl-L-methionine + Reduced acceptor <=> Iminoglycine + 4-Cresol + 5'-Deoxyadenosine + L-Methionine + Acceptor (R10246, EC 4.1.99.19). Catalysed by 2-iminoacetate synthase: T8CH_0609, T8CH_3075.
4. 1-Deoxy-D-xylulose 5-phosphate + Iminoglycine + Thiocarboxy-[sulfur-carrier protein] => 2-[(2R,5Z)-2-Carboxy-4-methylthiazol-5(2H)-ylidene]ethyl phosphate. 1-Deoxy-D-xylulose 5-phosphate + Iminoglycine + Thiocarboxy-[sulfur-carrier protein] <=> 2-[(2R,5Z)-2-Carboxy-4-methylthiazol-5(2H)-ylidene]ethyl phosphate + Sulfur-carrier protein + 2 H2O (R10247, EC 2.8.1.10). Catalysed by thiazole synthase: thiG (T8CH_0610).
5. 2-[(2R,5Z)-2-Carboxy-4-methylthiazol-5(2H)-ylidene]ethyl phosphate => 2-(2-Carboxy-4-methylthiazol-5-yl)ethyl phosphate. Reaction R09977. No gene is listed for this step.
6. New starting compound: Aminoimidazole ribotide => 4-Amino-2-methyl-5-(phosphooxymethyl)pyrimidine. Aminoimidazole ribotide + S-Adenosyl-L-methionine <=> 4-Amino-2-methyl-5-(phosphooxymethyl)pyrimidine + 5'-Deoxyadenosine + L-Methionine + Formate + CO (R03472, EC 4.1.99.17). Catalysed by phosphomethylpyrimidine synthase: thiC (T8CH_0608).
7. 4-Amino-2-methyl-5-(phosphooxymethyl)pyrimidine => 4-Amino-5-hydroxymethyl-2-methylpyrimidine diphosphate. ATP + 4-Amino-2-methyl-5-(phosphooxymethyl)pyrimidine <=> ADP + 4-Amino-5-hydroxymethyl-2-methylpyrimidine diphosphate (R04509, EC 2.7.4.7). Catalysed by hydroxymethylpyrimidine/phosphomethylpyrimidine kinase: thiD (T8CH_0528).
8. 4-Amino-5-hydroxymethyl-2-methylpyrimidine diphosphate + 2-(2-Carboxy-4-methylthiazol-5-yl)ethyl phosphate => Thiamin monophosphate. 4-Amino-5-hydroxymethyl-2-methylpyrimidine diphosphate + 2-(2-Carboxy-4-methylthiazol-5-yl)ethyl phosphate <=> Thiamin monophosphate + Diphosphate + CO2 (R10712, EC 2.5.1.3). Catalysed by thiamine-phosphate pyrophosphorylase: thiE (T8CH_0532), T8CH_0607.
9. Thiamin monophosphate => Thiamin diphosphate. Reaction R00617. No gene is listed for this step.

[Heme biosynthesis, plants and bacteria, glutamate => heme (module M00121, partly present)]
1. L-Glutamate => L-Glutamyl-tRNA(Glu). tRNA(Glu) + L-Glutamate + ATP <=> L-Glutamyl-tRNA(Glu) + Diphosphate + AMP (R05578, EC 6.1.1.24). Catalysed by nondiscriminating glutamyl-tRNA synthetase: gltX (T8CH_3399).
2. L-Glutamyl-tRNA(Glu) => (S)-4-Amino-5-oxopentanoate. L-Glutamyl-tRNA(Glu) + NADPH + H+ <=> (S)-4-Amino-5-oxopentanoate + tRNA(Glu) + NADP+ (R04109, EC 1.2.1.70). Catalysed by glutamyl-tRNA reductase: hemA (T8CH_0264).
